cis-vaccenate biosynthesis in an organism or community that the file does not name
Subsystem of C_symbiosum (DriesClose/Validation-PaRMMoSaHN), a genome-scale metabolic model of an organism or community that the file does not name. It holds 52 reactions and 12 genes.

1. Dodecanoyl-[acyl-carrier protein]:malonyl-CoA C-acyltransferase(decarboxylating, oxoacyl- and enoyl-reducing) (rxn05324_c0), EC 1.3.1.9
   H+ + NADH + (2E)-Dodecenoyl-[acp] => NAD + Dodecanoyl-ACP  (cytosol)
   Genes: NOEMGP_04060 or NOEMGP_09950 or NOEMGP_10575 or NOEMGP_11080 or NOEMGP_14425 or NOEMGP_14435
   KEGG R04724; MetaNetX MNXR109080

2. dodecanoyl-[acyl-carrier-protein]:malonyl-[acyl-carrier-protein] C-acyltransferase (decarboxylating) (rxn05345_c0), EC 2.3.1.179, 2.3.1.41
   H+ + Dodecanoyl-ACP + Malonyl-acyl-carrierprotein- => CO2 + 3-oxotetradecanoyl-acp + ACP  (cytosol)
   Genes: NOEMGP_04060 or NOEMGP_04080 or NOEMGP_09950 or NOEMGP_10575 or NOEMGP_11080 or NOEMGP_14415 or NOEMGP_14435 or NOEMGP_14440
   KEGG R04726; MetaNetX MNXR109082

3. (3R)-3-Hydroxytetradecanoyl-[acyl-carrier-protein]:NADP+ oxidoreductase (rxn05342_c0), EC 2.3.1.85, 2.3.1.86
   NADP + HMA <=> H+ + NADPH + 3-oxotetradecanoyl-acp  (cytosol)
   Genes: NOEMGP_04060 or NOEMGP_09950 or NOEMGP_10575 or NOEMGP_11080 or NOEMGP_14435
   KEGG R04566; MetaNetX MNXR94944

4. Dodecanoyl-[acyl-carrier-protein] hydrolase (rxn06556_c0), EC 3.1.2.21
   H2O + Dodecanoyl-ACP => H+ + ACP + ddca  (cytosol)
   Genes: NOEMGP_01235 or NOEMGP_14025
   KEGG R04014; MetaNetX MNXR108591

5. (3R)-3-Hydroxybutanoyl-[acyl-carrier-protein] hydro-lyase (rxn05329_c0), EC 4.2.1.59, 4.2.1.58, 4.2.1.60, 4.2.1.61
   (R)-3-Hydroxybutanoyl-[acyl-carrier protein] => H2O + But-2-enoyl-[acyl-carrier protein]  (cytosol)
   Genes: NOEMGP_14450
   KEGG R04428; MetaNetX MNXR94886

6. Butyryl-[acyl-carrier protein]:malonyl-CoA C-acyltransferase(decarboxylating, oxoacyl- and enoyl-reducing) (rxn05322_c0), EC 1.3.1.9
   H+ + NADH + But-2-enoyl-[acyl-carrier protein] => NAD + Butyryl-ACP  (cytosol)
   Genes: NOEMGP_04060 or NOEMGP_09950 or NOEMGP_10575 or NOEMGP_11080 or NOEMGP_14425 or NOEMGP_14435
   KEGG R04429; MetaNetX MNXR108883

7. butyryl-[acyl-carrier protein]:malonyl-[acyl-carrier-protein] C-acyltransferase (decarboxylating) (rxn05346_c0), EC 2.3.1.179, 2.3.1.41
   H+ + Butyryl-ACP + Malonyl-acyl-carrierprotein- => CO2 + 3-Oxohexanoyl-[acp] + ACP  (cytosol)
   Genes: NOEMGP_04060 or NOEMGP_04080 or NOEMGP_09950 or NOEMGP_10575 or NOEMGP_11080 or NOEMGP_14415 or NOEMGP_14435 or NOEMGP_14440
   KEGG R04952; MetaNetX MNXR109245

8. (3R)-3-Hydroxyhexanoyl-[acyl-carrier-protein]:NADP+ oxidoreductase (rxn05337_c0), EC 2.3.1.85, 2.3.1.86
   NADP + D-3-Hydroxyhexanoyl-[acp] <=> H+ + NADPH + 3-Oxohexanoyl-[acp]  (cytosol)
   Genes: NOEMGP_04060 or NOEMGP_09950 or NOEMGP_10575 or NOEMGP_11080 or NOEMGP_14435
   KEGG R04953; MetaNetX MNXR94952

9. 3-hydroxyacyl-[acyl-carrier-protein] dehydratase (n-C4:0) (rxn07981_c0), EC 4.2.1.59, 4.2.1.58, 4.2.1.60, 4.2.1.61
   (R)-3-Hydroxyacyl-[acyl-carrier protein] <=> H2O + But-2-enoyl-[acyl-carrier protein]  (cytosol)
   Genes: NOEMGP_14450

10. (3R)-3-Hydroxybutanoyl-[acyl-carrier-protein] hydro-lyase (rxn05330_c0), EC 2.3.1.85, 2.3.1.86
   D-3-Hydroxyhexanoyl-[acp] <=> H2O + (2E)-Hexenoyl-[acp]  (cytosol)
   Genes: NOEMGP_04060 or NOEMGP_09950 or NOEMGP_10575 or NOEMGP_11080 or NOEMGP_14435 or NOEMGP_14450
   KEGG R04954; MetaNetX MNXR94887

11. Hexanoyl-[acyl-carrier protein]:malonyl-CoA C-acyltransferase(decarboxylating, oxoacyl- and enoyl-reducing) (rxn05326_c0), EC 1.3.1.9
   H+ + NADH + (2E)-Hexenoyl-[acp] => NAD + Hexanoyl-ACP  (cytosol)
   Genes: NOEMGP_04060 or NOEMGP_09950 or NOEMGP_10575 or NOEMGP_11080 or NOEMGP_14425 or NOEMGP_14435
   KEGG R04955; MetaNetX MNXR109246

12. hexanoyl-[acyl-carrier protein]:malonyl-[acyl-carrier-protein] C-acyltransferase (decarboxylating) (rxn05350_c0), EC 2.3.1.179, 2.3.1.41
   H+ + Hexanoyl-ACP + Malonyl-acyl-carrierprotein- => CO2 + 3-oxooctanoyl-acp + ACP  (cytosol)
   Genes: NOEMGP_04060 or NOEMGP_04080 or NOEMGP_09950 or NOEMGP_10575 or NOEMGP_11080 or NOEMGP_14415 or NOEMGP_14435 or NOEMGP_14440
   KEGG R04957; MetaNetX MNXR109248

13. (3R)-3-Hydroxyoctanoyl-[acyl-carrier-protein]:NADP+ oxidoreductase (rxn05341_c0), EC 2.3.1.85, 2.3.1.86
   NADP + (R)-3-Hydroxyoctanoyl-[acyl-carrier protein] <=> H+ + NADPH + 3-oxooctanoyl-acp  (cytosol)
   Genes: NOEMGP_04060 or NOEMGP_09950 or NOEMGP_10575 or NOEMGP_11080 or NOEMGP_14435
   KEGG R04536; MetaNetX MNXR94953

14. (3R)-3-Hydroxypalmitoyl-[acyl-carrier-protein] hydro-lyase (rxn05332_c0), EC 2.3.1.85, 2.3.1.86
   R-3-hydroxypalmitoyl-acyl-carrierprotein- <=> H2O + (2E)-Hexadecenoyl-[acp]  (cytosol)
   Genes: NOEMGP_04060 or NOEMGP_09950 or NOEMGP_10575 or NOEMGP_11080 or NOEMGP_14435 or NOEMGP_14450
   KEGG R04544; MetaNetX MNXR94881

15. Hexadecanoyl-[acyl-carrier protein]:malonyl-CoA C-acyltransferase(decarboxylating, oxoacyl- and enoyl-reducing) (rxn05328_c0), EC 1.3.1.9
   H+ + NADH + (2E)-Hexadecenoyl-[acp] => NAD + hexadecanoyl-acp  (cytosol)
   Genes: NOEMGP_04060 or NOEMGP_09950 or NOEMGP_10575 or NOEMGP_11080 or NOEMGP_14425 or NOEMGP_14435
   KEGG R04969; MetaNetX MNXR109258

16. trans hexadecenoyl-[acp] reductase (rxn08392_c0), EC 1.3.1.9
   H+ + NADH + (2E)-Hexadecenoyl-[acp] => NAD + Palmitoyl-ACP  (cytosol)
   Genes: NOEMGP_14425

17. (3R)-3-Hydroxybutanoyl-[acyl-carrier-protein] hydro-lyase (rxn05334_c0), EC 2.3.1.85, 2.3.1.86
   (R)-3-Hydroxyoctanoyl-[acyl-carrier protein] => H2O + (2E)-Octenoyl-[acp]  (cytosol)
   Genes: NOEMGP_04060 or NOEMGP_09950 or NOEMGP_10575 or NOEMGP_11080 or NOEMGP_14435 or NOEMGP_14450
   KEGG R04537; MetaNetX MNXR94888

18. Octanoyl-[acyl-carrier protein]:malonyl-CoA C-acyltransferase(decarboxylating, oxoacyl- and enoyl-reducing) (rxn05325_c0), EC 1.3.1.9
   H+ + NADH + (2E)-Octenoyl-[acp] => NAD + Octanoyl-ACP  (cytosol)
   Genes: NOEMGP_04060 or NOEMGP_09950 or NOEMGP_10575 or NOEMGP_11080 or NOEMGP_14425 or NOEMGP_14435
   KEGG R04958; MetaNetX MNXR109249

19. Octanoyl-[acyl-carrier protein]:malonyl-[acyl-carrier-protein] C-acyltransferase (decarboxylating) (rxn05343_c0), EC 2.3.1.179, 2.3.1.41
   H+ + Octanoyl-ACP + Malonyl-acyl-carrierprotein- => CO2 + 3-oxodecanoyl-acp + ACP  (cytosol)
   Genes: NOEMGP_04060 or NOEMGP_04080 or NOEMGP_09950 or NOEMGP_10575 or NOEMGP_11080 or NOEMGP_14415 or NOEMGP_14435 or NOEMGP_14440
   KEGG R04960; MetaNetX MNXR109251

20. (3R)-3-Hydroxydecanoyl-[acyl-carrier-protein]:NADP+ oxidoreductase (rxn05338_c0), EC 2.3.1.85, 2.3.1.86
   H+ + NADPH + 3-oxodecanoyl-acp => NADP + (R)-3-Hydroxydecanoyl-[acyl-carrier protein]  (cytosol)
   Genes: NOEMGP_04060 or NOEMGP_09950 or NOEMGP_10575 or NOEMGP_11080 or NOEMGP_14435
   KEGG R04534; MetaNetX MNXR94941

21. (3R)-3-Hydroxybutanoyl-[acyl-carrier-protein] hydro-lyase (rxn05333_c0), EC 2.3.1.85, 2.3.1.86
   (R)-3-Hydroxydecanoyl-[acyl-carrier protein] <=> H2O + (2E)-Decenoyl-[acp]  (cytosol)
   Genes: NOEMGP_04060 or NOEMGP_09950 or NOEMGP_10575 or NOEMGP_11080 or NOEMGP_14435 or NOEMGP_14450
   KEGG R04535; MetaNetX MNXR94876

22. Decanoyl-[acyl-carrier protein]:malonyl-CoA C-acyltransferase(decarboxylating, oxoacyl- and enoyl-reducing) (rxn05327_c0), EC 1.3.1.9
   H+ + NADH + (2E)-Decenoyl-[acp] => NAD + Decanoyl-ACP  (cytosol)
   Genes: NOEMGP_04060 or NOEMGP_09950 or NOEMGP_10575 or NOEMGP_11080 or NOEMGP_14425 or NOEMGP_14435
   KEGG R04961; MetaNetX MNXR109252

23. Decanoyl-[acyl-carrier protein]:malonyl-[acyl-carrier-protein] C-acyltransferase (decarboxylating) (rxn05348_c0), EC 2.3.1.179, 2.3.1.41
   H+ + Decanoyl-ACP + Malonyl-acyl-carrierprotein- => CO2 + 3-oxododecanoyl-acp + ACP  (cytosol)
   Genes: NOEMGP_04060 or NOEMGP_04080 or NOEMGP_09950 or NOEMGP_10575 or NOEMGP_11080 or NOEMGP_14415 or NOEMGP_14435 or NOEMGP_14440
   KEGG R04963; MetaNetX MNXR109254

24. (3R)-3-Hydroxydodecanoyl-[acyl-carrier-protein]:NADP+ oxidoreductase (rxn05340_c0), EC 2.3.1.85, 2.3.1.86
   NADP + D-3-Hydroxydodecanoyl-[acp] <=> H+ + NADPH + 3-oxododecanoyl-acp  (cytosol)
   Genes: NOEMGP_04060 or NOEMGP_09950 or NOEMGP_10575 or NOEMGP_11080 or NOEMGP_14435
   KEGG R04964; MetaNetX MNXR94942

25. fatty-acyl-ACP hydrolase (rxn08433_c0), EC 3.1.2.14
   H2O + Decanoyl-ACP => H+ + ACP + Decanoate  (cytosol)
   KEGG R08158; MetaNetX MNXR111735

26. fatty-acyl-ACP hydrolase (rxn08438_c0), EC 3.1.2.14
   H2O + Octanoyl-ACP => H+ + ACP + octanoate  (cytosol)
   KEGG R08157; MetaNetX MNXR111734

27. (3R)-3-Hydroxypalmitoyl-[acyl-carrier-protein] hydro-lyase (rxn05335_c0), EC 2.3.1.85, 2.3.1.86
   HMA <=> H2O + (2E)-Tetradecenoyl-[acp]  (cytosol)
   Genes: NOEMGP_04060 or NOEMGP_09950 or NOEMGP_10575 or NOEMGP_11080 or NOEMGP_14435 or NOEMGP_14450
   KEGG R04568; MetaNetX MNXR94879

28. Tetradecanoyl-[acyl-carrier protein]:malonyl-CoA C-acyltransferase(decarboxylating, oxoacyl- and enoyl-reducing) (rxn05323_c0), EC 1.3.1.9
   H+ + NADH + (2E)-Tetradecenoyl-[acp] => NAD + Myristoyl-ACP  (cytosol)
   Genes: NOEMGP_04060 or NOEMGP_09950 or NOEMGP_10575 or NOEMGP_11080 or NOEMGP_14425 or NOEMGP_14435
   KEGG R04966; MetaNetX MNXR109255

29. Tetradecanoyl-[acyl-carrier protein]:malonyl-[acyl-carrier-protein] C-acyltransferase (decarboxylating) (rxn05344_c0), EC 2.3.1.179, 2.3.1.41
   H+ + Myristoyl-ACP + Malonyl-acyl-carrierprotein- => CO2 + 3-oxohexadecanoyl-acp + ACP  (cytosol)
   Genes: NOEMGP_04060 or NOEMGP_04080 or NOEMGP_09950 or NOEMGP_10575 or NOEMGP_11080 or NOEMGP_14415 or NOEMGP_14435 or NOEMGP_14440
   KEGG R04968; MetaNetX MNXR109257

30. (3R)-3-Hydroxypalmitoyl-[acyl-carrier-protein]:NADP+ oxidoreductase (rxn05336_c0), EC 2.3.1.85, 2.3.1.86
   NADP + R-3-hydroxypalmitoyl-acyl-carrierprotein- <=> H+ + NADPH + 3-oxohexadecanoyl-acp  (cytosol)
   Genes: NOEMGP_04060 or NOEMGP_09950 or NOEMGP_10575 or NOEMGP_11080 or NOEMGP_14435
   KEGG R04543; MetaNetX MNXR94946

31. fatty-acyl-ACP hydrolase (rxn08434_c0), EC 3.1.2.14
   H2O + Myristoyl-ACP => H+ + ACP + Myristic acid  (cytosol)
   KEGG R08159; MetaNetX MNXR111736

32. (3R)-3-Hydroxybutanoyl-[acyl-carrier protein]:NADP+ oxidoreductase (rxn05339_c0), EC 2.3.1.85, 2.3.1.86
   NADP + (R)-3-Hydroxybutanoyl-[acyl-carrier protein] <=> H+ + NADPH + Acetoacetyl-ACP  (cytosol)
   Genes: NOEMGP_04060 or NOEMGP_09950 or NOEMGP_10575 or NOEMGP_11080 or NOEMGP_14435
   KEGG R04533; MetaNetX MNXR94951

33. Acyl-[acyl-carrier-protein]:malonyl-[acyl-carrier-protein] C-acyltransferase (decarboxylating) (rxn05347_c0), EC 2.3.1.179, 2.3.1.41
   H+ + Malonyl-acyl-carrierprotein- + Acetyl-ACP => CO2 + Acetoacetyl-ACP + ACP  (cytosol)
   Genes: NOEMGP_04060 or NOEMGP_04080 or NOEMGP_09950 or NOEMGP_10575 or NOEMGP_11080 or NOEMGP_14415 or NOEMGP_14435 or NOEMGP_14440
   KEGG R04355; MetaNetX MNXR100912

34. acyl-[acyl-carrier-protein]:NAD+ oxidoreductase (rxn05994_c0), EC 1.3.1.9
   H+ + NADH + trans-2,3-Dehydroacyl-[acyl-carrier protein] => NAD + Acyl-[acyl-carrier protein]  (cytosol)
   Genes: NOEMGP_14425
   KEGG R01403; MetaNetX MNXR106970

35. (3R)-3-Hydroxypalmitoyl-[acyl-carrier protein] hydro-lyase (rxn06698_c0), EC 4.2.1.59, 4.2.1.58, 4.2.1.60, 4.2.1.61
   R-3-hydroxypalmitoyl-acyl-carrierprotein- <=> H2O + 2-Hexadecenoyl-[acyl-carrier protein]  (cytosol)
   Genes: NOEMGP_14450

36. rxn07579 (rxn07579_c0), EC 1.3.1.9
   H+ + NADH + (2E)-Octadecenoyl-[acp] => NAD + Stearoyl-[acyl-carrier protein]  (cytosol)
   Genes: NOEMGP_14425
   KEGG R07765; MetaNetX MNXR111353

37. RXN-9548 (rxn34724_c0), EC 3.1.2.14
   H2O + Stearoyl-[acyl-carrier protein] => H+ + ACP + ocdca  (cytosol)

38. 3-oxoacyl-[acyl-carrier-protein] reductase (n-C12:1) (rxn07987_c0), EC 1.1.1.100
   H+ + NADPH + 3-oxo-cis-dodec-5-enoyl-[acyl-carrier protein] <=> NADP + (R)-3-hydroxy-cis-dodec-5-enoyl-[acyl-carrier protein]  (cytosol)
   Genes: NOEMGP_04060

39. 3-hydroxyacyl-[acyl-carrier-protein] dehydratase (n-C12:1) (rxn07976_c0), EC 4.2.1.59, 4.2.1.58, 4.2.1.60, 4.2.1.61
   (R)-3-hydroxy-cis-dodec-5-enoyl-[acyl-carrier protein] => H2O + trans-3-cis-5-dodecenoyl-[acyl-carrier protein]  (cytosol)
   Genes: NOEMGP_14450

40. enoyl-[acyl-carrier-protein] reductase (NADH) (n-C12:1) (rxn08386_c0), EC 1.3.1.9
   H+ + NADH + trans-3-cis-5-dodecenoyl-[acyl-carrier protein] <=> NAD + cis-dodec-5-enoyl-[acyl-carrier protein]  (cytosol)
   Genes: NOEMGP_14425

41. 3-oxoacyl-[acyl-carrier-protein] reductase (n-C14:1) (rxn07989_c0), EC 1.1.1.100
   H+ + NADPH + 3-oxo-cis-myristol-7-eoyl-[acyl-carrier protein] <=> NADP + (R)-3-hydroxy-cis-myristol-7-eoyl-[acyl-carrier protein]  (cytosol)
   Genes: NOEMGP_04060

42. 3-hydroxyacyl-[acyl-carrier-protein] dehydratase (n-C14:1) (rxn07977_c0), EC 4.2.1.59, 4.2.1.58, 4.2.1.60, 4.2.1.61
   (R)-3-hydroxy-cis-myristol-7-eoyl-[acyl-carrier protein] => H2O + trans-3-cis-7-myristoleoyl-[acyl-carrier protein]  (cytosol)
   Genes: NOEMGP_14450

43. enoyl-[acyl-carrier-protein] reductase (NADH) (n-C14:1) (rxn08390_c0), EC 1.3.1.9
   H+ + NADH + trans-3-cis-7-myristoleoyl-[acyl-carrier protein] <=> NAD + Tetradecenoyl-ACP  (cytosol)
   Genes: NOEMGP_14425

44. 3-oxoacyl-[acyl-carrier-protein] reductase (n-C16:1) (rxn07991_c0), EC 1.1.1.100
   H+ + NADPH + 3-oxo-cis-palm-9-eoyl-[acyl-carrier protein] <=> NADP + (R)-3-hydroxy-cis-palm-9-eoyl-[acyl-carrier protein]  (cytosol)
   Genes: NOEMGP_04060

45. 3-hydroxyacyl-[acyl-carrier-protein] dehydratase (n-C16:1) (rxn07978_c0), EC 4.2.1.59, 4.2.1.58, 4.2.1.60, 4.2.1.61
   (R)-3-hydroxy-cis-palm-9-eoyl-[acyl-carrier protein] => H2O + trans-3-cis-9-palmitoleoyl-[acyl-carrier protein]  (cytosol)
   Genes: NOEMGP_14450

46. enoyl-[acyl-carrier-protein] reductase (NADH) (n-C16:1) (rxn08394_c0), EC 1.3.1.9
   H+ + NADH + trans-3-cis-9-palmitoleoyl-[acyl-carrier protein] <=> NAD + Hexadecenoyl-ACP  (cytosol)
   Genes: NOEMGP_14425

47. 3-oxoacyl-[acyl-carrier-protein] reductase (n-C18:0) (rxn07992_c0), EC 1.1.1.100
   H+ + NADPH + 3-Oxooctadecanoyl-[acyl-carrier protein] <=> NADP + R-3-Hydroxyoctadecanoyl-acyl-carrierprotein-  (cytosol)
   Genes: NOEMGP_04060

48. 3-hydroxyacyl-[acyl-carrier-protein] dehydratase (n-C18:0) (rxn07979_c0), EC 4.2.1.59, 4.2.1.58, 4.2.1.60, 4.2.1.61
   R-3-Hydroxyoctadecanoyl-acyl-carrierprotein- => H2O + trans-octadec-2-enoyl-[acyl-carrier protein]  (cytosol)
   Genes: NOEMGP_14450
   KEGG R07764; MetaNetX MNXR94883

49. 3-oxoacyl-[acyl-carrier-protein] reductase (n-C18:1) (rxn07993_c0), EC 1.1.1.100
   H+ + NADPH + 3-oxo-cis-vacc-11-enoyl-[acyl-carrier protein] <=> NADP + (R)-3-hydroxy-cis-vacc-11-enoyl-[acyl-carrier protein]  (cytosol)
   Genes: NOEMGP_04060

50. 3-hydroxyacyl-[acyl-carrier-protein] dehydratase (n-C18:1) (rxn07980_c0), EC 4.2.1.59, 4.2.1.58, 4.2.1.60, 4.2.1.61
   (R)-3-hydroxy-cis-vacc-11-enoyl-[acyl-carrier protein] => H2O + trans-3-cis-11-vacceoyl-[acyl-carrier protein]  (cytosol)
   Genes: NOEMGP_14450

51. enoyl-[acyl-carrier-protein] reductase (NADH) (n-C18:1) (rxn08398_c0), EC 1.3.1.9
   H+ + NADH + trans-3-cis-11-vacceoyl-[acyl-carrier protein] <=> NAD + Octadecenoyl-ACP  (cytosol)
   Genes: NOEMGP_14425

52. fatty-acyl-ACP hydrolase (rxn09456_c0), EC 3.1.2.14
   H2O + Octadecanoyl-ACP => H+ + ACP + ocdca  (cytosol)